AGORA 1.03 Bifidobacterium longum longum BBMN68: Pyruvate metabolism
Organism: Bifidobacterium longum longum BBMN68
14 reactions and 14 genes.

reaction | equation | compartment | EC | gene rule | PMID
AACGLYDH: aldehyde dehydrogenase (aminoacetaldehyde, nad[c]) | Aminoacetaldehyde + H2O + NAD+ <-> Glycine + 2 H+ + NADH | cytosol | - | 890402.8.peg.906 | -
ACALD: acetaldehyde dehydrogenase (acetylating) | acetaldehyde + CoA + NAD+ <-> Acetyl-CoA + H+ + NADH | cytosol | 1.2.1.10 | 890402.8.peg.1667 | -
ACCOACL: Acetyl-CoA:carbon-dioxide ligase (ADP-forming) | Acetyl-CoA + Carboxybiotin-carboxyl-carrier protein -> Holocarboxylase (biotin covalent bound to Lys residue of apoC) + Malonyl-CoA | cytosol | - | 890402.8.peg.1610 and 890402.8.peg.1610 | -
PTAr: phosphotransacetylase | Acetyl-CoA + phosphate <-> Acetyl phosphate + CoA | cytosol | 2.3.1.8 | 890402.8.peg.751 | -
ACKr: acetate kinase | acetate + ATP <-> Acetyl phosphate + ADP | cytosol | 2.7.2.1, 2.7.2.15 | 890402.8.peg.752 | -
ACYP_2: acylphosphatase (2) | Acetyl phosphate + H2O -> acetate + H+ + phosphate | cytosol | 3.6.1.7 | 890402.8.peg.186 | -
AKGS: 2-Oxogluterate synthase | CO2 + NADH + Succinyl-CoA -> 2-Oxoglutarate + CoA + NAD+ | cytosol | - | 890402.8.peg.853 | -
ALCD19: alcohol dehydrogenase (glycerol) | D-Glyceraldehyde + H+ + NADH <-> Glycerol + NAD+ | cytosol | 1.1.1.21, 1.1.1.72 | 890402.8.peg.1667 | -
ALCD4: alcohol dehydrogenase (butanol) | butanol + NAD+ <-> Butanal + H+ + NADH | cytosol | 1.1.1, 1.1.1.- | 890402.8.peg.1867 | -
L_LACD2: L-Lactate dehydrogenase (ubiquinone) | (S)-lactate + Ubiquinone-8 -> pyruvate + Ubiquinol-8 | cytosol | 1.1.2.3 | 890402.8.peg.201 or 890402.8.peg.414 | -
L_LACDr: L-Lactate dehydrogenase, reversible | 2 Ferricytochrome c + (S)-lactate <-> 2 Ferrocytochrome C + 2 H+ + pyruvate | cytosol | - | 890402.8.peg.201 or 890402.8.peg.414 | -
PFL: pyruvate formate lyase | CoA + pyruvate -> Acetyl-CoA + Formate | cytosol | 2.3.1.54 | 890402.8.peg.722 or 890402.8.peg.721 | -
L_LACD3: L-Lactate dehydrogenase (menaquinone) | (S)-lactate + Menaquinone 8 -> Menaquinol 8 + pyruvate | cytosol | 1.1.2.3 | 890402.8.peg.201 or 890402.8.peg.414 | -
PPCr: phosphoenolpyruvate carboxylase, reversible | H+ + Oxaloacetate + phosphate <-> CO2 + H2O + Phosphoenolpyruvate | cytosol | - | 890402.8.peg.1379 or 890402.8.peg.1380 | -

Genes: 890402.8.peg.906, 890402.8.peg.1667, 890402.8.peg.1610, 890402.8.peg.752, 890402.8.peg.186, 890402.8.peg.853, 890402.8.peg.1867, 890402.8.peg.201, 890402.8.peg.414, 890402.8.peg.722, 890402.8.peg.721, 890402.8.peg.1379, 890402.8.peg.1380, 890402.8.peg.751